A KEGG organism pathway
Organism: Rhodococcus sp. D-6 (Prokaryotes > Bacteria > Actinomycetota > Rhodococcus)
Genes are placed on KEGG's reference pathway by orthology. The organism may not use every step.

Reactions
* Chorismate <=> Isochorismate (R01717, EC 5.4.4.2). Catalysed by isochorismate synthase: RBB84_16295, RBB84_24375.
* (2S,3S)-2,3-Dihydro-2,3-dihydroxybenzoate => 2,3-Dihydroxybenzoate. (2S,3S)-2,3-Dihydro-2,3-dihydroxybenzoate + NAD+ <=> 2,3-Dihydroxybenzoate + NADH + H+ (R01505, EC 1.3.1.28). Catalysed by 2,3-dihydro-2,3-dihydroxybenzoate dehydrogenase: RBB84_24370.
* 2,3-Dihydroxybenzoate => Enterochelin. 6 ATP + 3 2,3-Dihydroxybenzoate + 3 L-Serine <=> Enterochelin + 6 AMP + 6 Diphosphate (R07644, EC 6.3.2.14). Catalysed by enterobactin synthetase component D / holo-[acyl-carrier protein] synthase: RBB84_05510; 2,3-dihydroxybenzoate---[aryl-carrier protein] ligase: RBB84_24365.

This pathway is Biosynthesis of siderophore group nonribosomal peptides - Rhodococcus sp. D-6.
KEGG pathway rhox01053
Class: Metabolism > Metabolism of terpenoids and polyketides
